One subsystem of iEKO11_1354 (pascalaldo/bigg_models_data), a genome-scale metabolic model of an organism or community that the file does not name: 16 reactions and 17 genes.
The model file names no subsystems; reactions are grouped by the subsystem or pathway that their identifiers have in BiGG, VMH, KEGG or MetaCyc, so a group may be only a fragment of its pathway.

reaction | equation | compartment | EC | gene rule | PMID
3 Nitrotyramine oxygen oxidoreductase deaminating flavin containing periplasm | 3 Nitrotyramine + H2O + O2 => 4 Hydroxy 3 Nitro Phenylacetaldehyde + Hydrogen peroxide + Ammonium | periplasm | - | EKO11_2427 | -
OPET decarboxylase | 5-Carboxy-2-oxohept-3-enedioate => 2-Hydroxyhepta-2-4-dienedioate + CO2 | cytosol | - | EKO11_3960 | -
Phenylacetyl CoA thioesterase | 3 4 Dihydroxyphenylacetyl CoA + H2O => 3 4 Dihydroxyphenylacetaldehyde + CoA | cytosol | - | EKO11_2417 | -
aldehyde dehydrogenase 3 4 dihydroxyphenylacetaldehyde NAD | 3 4 Dihydroxyphenylacetaldehyde + H2O + NAD+ => 3-4-Dihydroxyphenylacetate + 2 H+ + NADH | cytosol | 1.2.1.29, 1.2.1.3, 1.2.1.5 | EKO11_2428 | -
aldehyde dehydrogenase 4 hydroxyphenylacetaldehyde NAD | 4 Hydroxyphenylacetaldehyde + H2O + NAD+ => 4-Hydroxyphenylacetate + 2 H+ + NADH | cytosol | 1.2.1.53 | EKO11_2428 | -
HPA permease | 3 Hydroxyphenylacetic acid [periplasm] + H+ [periplasm] => 3 Hydroxyphenylacetic acid [cytosol] + H+ [cytosol] | several | - | EKO11_3966 | -
HPA monooxygenase | 3 Hydroxyphenylacetic acid + H+ + NADH + O2 => 3-4-Dihydroxyphenylacetate + H2O + NAD+ | cytosol | 1.14.13.3, 1.14.14.9 | EKO11_3969 and EKO11_3968 | -
Phenylacetyl CoA thioesterase | 3 5 Dihydroxyphenylacetyl CoA + H2O => 3 5 Dihydroxyphenylacetic acid + CoA | cytosol | - | EKO11_2417 | -
Phenylacetyl CoA thioesterase | H2O + Phenylacetyl-CoA => CoA + Phenylacetic acid | cytosol | 3.1.2, 3.1.2.-, 3.1.2.20 | EKO11_2417 | -
aldehyde dehydrogenase 4 hydroxy 3 nitrophenylacetaldehyde NAD | 4 Hydroxy 3 Nitro Phenylacetaldehyde + H2O + NAD+ => 4 Hydroxy 3 Nitro Phenylacetic acid + 2 H+ + NADH | cytosol | - | EKO11_2428 | -
4 hydroxy 3 nitrophenylacetate amidase | 4 Hydroxy 3 Nitro Phenylacetic acid + H2O => 4-Hydroxyphenylacetate + Ammonium | cytosol | - | EKO11_3973 | -
Phenylacetyl CoA thioesterase | 3 Hydroxyphenylacetyl CoA + H2O => 3 Hydroxyphenylacetic acid + CoA | cytosol | 3.1.2, 3.1.2.20, 3.1.2.23 | EKO11_2417 | -
Phenylacetyl CoA thioesterase | H2O + 4 Hydroxyphenylacetyl CoA => 4-Hydroxyphenylacetate + CoA | cytosol | 3.1.2, 3.1.2.20 | EKO11_2417 | -
Phenylacetyl CoA thioesterase | 2 Hydroxyphenylacetyl CoA + H2O => 2 hydroxyphenylacetate + CoA | cytosol | - | EKO11_2417 | -
Phenylacetyl CoA oxygenase/reductase | H2 + O2 + Phenylacetyl-CoA => 2 3 Dihydroxy 2 3 dihydrophenylacetyl CoA | cytosol | - | (EKO11_2425 and EKO11_2424 and EKO11_2423 and EKO11_2422 and EKO11_2421) or (EKO11_2425 and EKO11_2424 and EKO11_2423 and EKO11_2422) | -
Phenylacetic acid transport via outer membrane porin | Phenylacetic acid [extracellular space] <=> Phenylacetic acid [periplasm] | several | - | EKO11_3566 or EKO11_2901 or EKO11_2437 or EKO11_1540 | -

Genes: EKO11_2427, EKO11_3960, EKO11_2417, EKO11_2428, EKO11_3966, EKO11_3973, EKO11_2425, EKO11_2424, EKO11_2423, EKO11_2422, EKO11_2421, EKO11_3566, EKO11_2901, EKO11_2437, EKO11_1540, EKO11_3969, EKO11_3968

Subsystem: Aromatic Acid Breakdown